One subsystem of KBase model GCF_000185965.1, a genome-scale metabolic model of Pseudoxanthomonas suwonensis 11-1: 22 reactions and 12 genes.
The model file names no subsystems; reactions are grouped by the subsystem or pathway that their identifiers have in BiGG, VMH, KEGG or MetaCyc, so a group may be only a fragment of its pathway.

reaction | equation | compartment | EC | gene rule | PMID
biotin-carboxyl-carrier-protein:carbon-dioxide ligase (ADP-forming) | ATP + H2CO3 + Holo-[carboxylase] ⇌ ADP + Phosphate + H+ + Carboxybiotin-carboxyl-carrier protein | cytosol | 6.3.4.14 | PSESU_RS02015 and PSESU_RS12720 and PSESU_RS02025 | -
[Acyl-carrier-protein] acetyltransferase | CoA + H+ + hexadecanoyl-acp ⇌ Palmitoyl-CoA + ACP | cytosol | - | PSESU_RS10040 | -
Malonyl-CoA:[acyl-carrier-protein] S-malonyltransferase | H+ + Malonyl-CoA + ACP ⇌ CoA + Malonyl-acyl-carrierprotein- | cytosol | 2.3.1.39, 2.3.1.85, 2.3.1.86 | PSESU_RS10040 | -
butyryl-[acyl-carrier protein]:malonyl-[acyl-carrier-protein] C-acyltransferase (decarboxylating) | Butyryl-ACP + Malonyl-acyl-carrierprotein- → CO2 + 3-Oxohexanoyl-[acp] + ACP | cytosol | 2.3.1.179, 2.3.1.180, 2.3.1.41 | (PSESU_RS10025 and PSESU_RS10045) or PSESU_RS12440 | -
(3R)-3-Hydroxyhexanoyl-[acyl-carrier-protein]:NADP+ oxidoreductase | NADP + D-3-Hydroxyhexanoyl-[acp] ⇌ NADPH + 3-Oxohexanoyl-[acp] | cytosol | 1.1.1.100, 2.3.1.85, 2.3.1.86 | PSESU_RS07940 and PSESU_RS10035 and PSESU_RS04810 | -
acetyl-CoA:[acyl-carrier-protein] S-acetyltransferase | Acetyl-CoA + ACP ⇌ CoA + Acetyl-ACP | cytosol | 2.3.1.179, 2.3.1.180, 2.3.1.38 | PSESU_RS10025 and PSESU_RS10045 | -
Acyl-[acyl-carrier-protein]:malonyl-[acyl-carrier-protein] C-acyltransferase (decarboxylating) | Malonyl-acyl-carrierprotein- + Acetyl-ACP → CO2 + Acetoacetyl-ACP + ACP | cytosol | 2.3.1.179, 2.3.1.180, 2.3.1.41 | (PSESU_RS10025 and PSESU_RS10045) or PSESU_RS12440 | -
(3R)-3-Hydroxybutanoyl-[acyl-carrier protein]:NADP+ oxidoreductase | NADP + (R)-3-Hydroxybutanoyl-[acyl-carrier protein] ⇌ NADPH + Acetoacetyl-ACP | cytosol | 1.1.1.100, 2.3.1.85, 2.3.1.86 | PSESU_RS07940 and PSESU_RS10035 and PSESU_RS04810 | -
fatty-acyl-ACP synthase (n-C14:0ACP), mitochondrial | H2O + 2 NADP + CO2 + Myristoyl-ACP + ACP → 2 NADPH + 2 H+ + Dodecanoyl-ACP + Malonyl-acyl-carrierprotein- | cytosol | - | - | -
dodecanoyl-[acyl-carrier-protein]:malonyl-[acyl-carrier-protein] C-acyltransferase (decarboxylating) | Dodecanoyl-ACP + Malonyl-acyl-carrierprotein- → CO2 + 3-oxotetradecanoyl-acp + ACP | cytosol | 2.3.1.179, 2.3.1.180, 2.3.1.41 | (PSESU_RS10025 and PSESU_RS10045) or PSESU_RS12440 | -
(3R)-3-Hydroxytetradecanoyl-[acyl-carrier-protein]:NADP+ oxidoreductase | NADP + HMA ⇌ NADPH + 3-oxotetradecanoyl-acp | cytosol | 1.1.1.100, 2.3.1.85, 2.3.1.86 | PSESU_RS10035 and PSESU_RS07940 and PSESU_RS04810 | -
hexanoyl-[acyl-carrier protein]:malonyl-[acyl-carrier-protein] C-acyltransferase (decarboxylating) | H+ + Hexanoyl-ACP + Malonyl-acyl-carrierprotein- → CO2 + 3-oxooctanoyl-acp + ACP | cytosol | 2.3.1.179, 2.3.1.180, 2.3.1.41 | (PSESU_RS10025 and PSESU_RS10045) or PSESU_RS12440 | -
(3R)-3-Hydroxyoctanoyl-[acyl-carrier-protein]:NADP+ oxidoreductase | NADP + (R)-3-Hydroxyoctanoyl-[acyl-carrier protein] ⇌ NADPH + H+ + 3-oxooctanoyl-acp | cytosol | 1.1.1.100, 2.3.1.85, 2.3.1.86 | PSESU_RS07940 and PSESU_RS10035 and PSESU_RS04810 | -
Decanoyl-[acyl-carrier protein]:malonyl-[acyl-carrier-protein] C-acyltransferase (decarboxylating) | Decanoyl-ACP + Malonyl-acyl-carrierprotein- → CO2 + 3-oxododecanoyl-acp + ACP | cytosol | 2.3.1.179, 2.3.1.180, 2.3.1.41 | (PSESU_RS10025 and PSESU_RS10045) or PSESU_RS12440 | -
(3R)-3-Hydroxydodecanoyl-[acyl-carrier-protein]:NADP+ oxidoreductase | NADP + D-3-Hydroxydodecanoyl-[acp] ⇌ NADPH + 3-oxododecanoyl-acp | cytosol | 1.1.1.100, 2.3.1.85, 2.3.1.86 | PSESU_RS10035 and PSESU_RS07940 and PSESU_RS04810 | -
Tetradecanoyl-[acyl-carrier protein]:malonyl-[acyl-carrier-protein] C-acyltransferase (decarboxylating) | Myristoyl-ACP + Malonyl-acyl-carrierprotein- → CO2 + 3-oxohexadecanoyl-acp + ACP | cytosol | 2.3.1.179, 2.3.1.180, 2.3.1.41 | (PSESU_RS10025 and PSESU_RS10045) or PSESU_RS12440 | -
(3R)-3-Hydroxypalmitoyl-[acyl-carrier-protein]:NADP+ oxidoreductase | NADP + R-3-hydroxypalmitoyl-acyl-carrierprotein- ⇌ NADPH + 3-oxohexadecanoyl-acp | cytosol | 1.1.1.100, 2.3.1.85, 2.3.1.86 | PSESU_RS10035 and PSESU_RS07940 and PSESU_RS04810 | -
Octanoyl-[acyl-carrier protein]:malonyl-[acyl-carrier-protein] C-acyltransferase (decarboxylating) | Octanoyl-ACP + Malonyl-acyl-carrierprotein- → CO2 + 3-oxodecanoyl-acp + ACP | cytosol | 2.3.1.179, 2.3.1.180, 2.3.1.41 | (PSESU_RS10025 and PSESU_RS10045) or PSESU_RS12440 | -
(3R)-3-Hydroxydecanoyl-[acyl-carrier-protein]:NADP+ oxidoreductase | NADP + (R)-3-Hydroxydecanoyl-[acyl-carrier protein] ⇌ NADPH + H+ + 3-oxodecanoyl-acp | cytosol | 1.1.1.100, 2.3.1.85, 2.3.1.86 | PSESU_RS04810 and PSESU_RS07940 and PSESU_RS10035 | -
fatty-acid--CoA ligase (hexadecenoate), peroxisomal | ATP + CoA + hexadecenoate → PPi + AMP + Hexadecenoyl-CoA | cytosol | - | PSESU_RS08530 | -
Palmitate:CoA ligase (AMP-forming) | ATP + CoA + Palmitate → PPi + AMP + H+ + Palmitoyl-CoA | cytosol | 6.2.1.3 | PSESU_RS08530 | -
Acetyl-CoA:carbon-dioxide ligase (ADP-forming) | ATP + Acetyl-CoA + H2CO3 ⇌ ADP + Phosphate + H+ + Malonyl-CoA | cytosol | 6.4.1.2 | PSESU_RS05550 | -

Genes: PSESU_RS10025, PSESU_RS10045, PSESU_RS12440, PSESU_RS02015, PSESU_RS12720, PSESU_RS02025, PSESU_RS10040, PSESU_RS10035, PSESU_RS07940, PSESU_RS04810, PSESU_RS08530, PSESU_RS05550

Subsystem: Fatty acid biosynthesis